outputC (diCenzo-GC/Tn-Core): beta-Alanine metabolism
Organism: an organism or community that the file does not name
4 reactions and 4 genes.
The model file names no subsystems; reactions are grouped by the subsystem or pathway that their identifiers have in BiGG, VMH, KEGG or MetaCyc, so a group may be only a fragment of its pathway.

reaction | equation | compartment | EC | gene rule | PMID
L-Alanine:3-oxopropanoate aminotransferase | L-Alanine + 3-Oxopropanoate <-> Pyruvate + beta-Alanine | cytosol | 2.6.1.18 | smc01534 | -
Pantoate beta alanine ligase AMP forming | ATP + beta-Alanine + Pantoate -> PPi + AMP + PAN | cytosol | 6.3.2.1 | smc01880 | -
3-Oxopropanoate:NAD+ oxidoreductase (decarboxylating, | CoA + NAD + 3-Oxopropanoate <-> CO2 + Acetyl-CoA + NADH | cytosol | 1.2.1.18, 1.2.1.27 | smc00781 | -
Malonyl-CoA carboxy-lyase | H+ + Malonyl-CoA <-> CO2 + Acetyl-CoA | cytosol | 4.1.1.9 | sma0151 | -